SRR9205686.asm1 (Gibbons-Lab/2021_microbiome_course_data): Pyrimidine catabolism
Organism: an organism or community that the file does not name
3 reactions and 3 genes.
The model file names no subsystems; reactions are grouped by the subsystem or pathway that their identifiers have in BiGG, VMH, KEGG or MetaCyc, so a group may be only a fragment of its pathway.

1. Dihydropyrimidinase (dihydrothymine), EC 3.5.2.2
   5,6-Dihydrothymine + H2O -> 3-Ureidoisobutyrate + H+  (cytosol)
   Genes: k141_22_45

2. Dihydrouracil dehydrogenase (NADP), EC 1.3.1.2
   5,6-dihydrouracil + Nicotinamide adenine dinucleotide phosphate <-> H+ + Nicotinamide adenine dinucleotide phosphate - reduced + Uracil  (cytosol)
   Genes: k141_63_56 or (k141_21_146 and k141_63_56)

3. Dihydrothymin dehydrogenase (NADP), EC 1.3.1.2
   5,6-Dihydrothymine + Nicotinamide adenine dinucleotide phosphate <-> H+ + Nicotinamide adenine dinucleotide phosphate - reduced + Thymine  (cytosol)
   Genes: k141_63_56 or (k141_21_146 and k141_63_56)

Genes: k141_22_45, k141_63_56, k141_21_146